Escherichia coli serotype O:85/Salmonella enterica serotype O:17 O antigen biosynthesis in an organism or community that the file does not name
Subsystem of filtered-Reactions.tbl (DriesClose/Validation-PaRMMoSaHN), a genome-scale metabolic model of an organism or community that the file does not name. It holds 4 reactions and 3 genes.

reaction | equation | compartment | EC | gene rule | PMID
rxn00292_c0: UDP-N-acetyl-D-glucosamine 2-epimerase | H2O + UDP-N-acetylglucosamine -> UDP + N-Acetyl-D-mannosamine | cytosol | 5.1.3.14 | BCPNCO_14710 or BCPNCO_15645 | -
rxn00297_c0: UDP-N-acetyl-D-glucosamine 2-epimerase | UDP-N-acetylglucosamine <-> UDP-N-acetyl-D-mannosamine | cytosol | 5.1.3.14 | BCPNCO_14710 or BCPNCO_15645 | -
rxn01953_c0: N-acetyl-D-mannosamine N-acetylmannosaminohydrolase | H2O + UDP-N-acetyl-D-mannosamine -> UDP + N-Acetyl-D-mannosamine | cytosol | 5.1.3.14 | BCPNCO_14710 or BCPNCO_15645 | -
rxn08040_c0: UDP-N-acetyl-D-glucosamine:undecaprenyl-phosphate N-acetyl-D-glucosamine phosphotransferase | UDP-N-acetylglucosamine + Undecaprenylphosphate <-> UMP + Undecaprenyl diphospho N-acetyl-glucosamine | cytosol | 2.7.8.33 | BCPNCO_14715 | -

Genes: BCPNCO_14710, BCPNCO_15645, BCPNCO_14715